YL45 (AGStecher/OMM12-Resource): palmitoleate biosynthesis II (plants and bacteria)
Organism: Turicimonas muris
6 reactions and 2 genes.

1. Dodecanoyl-[acyl-carrier-protein] hydrolase (rxn06556_c0), EC 3.1.2.21
   H2O + Dodecanoyl-ACP => H+ + ACP + ddca  (cytosol)
   Genes: QQQ96767_1 or QQQ97945_1

2. fatty-acyl-ACP hydrolase (rxn08433_c0), EC 3.1.2.14
   H2O + Decanoyl-ACP => H+ + ACP + Decanoate  (cytosol)

3. fatty-acyl-ACP hydrolase (rxn08434_c0), EC 3.1.2.14
   H2O + Myristoyl-ACP => H+ + ACP + Myristic acid  (cytosol)

4. fatty-acyl-ACP hydrolase (rxn08438_c0), EC 3.1.2.14
   H2O + Octanoyl-ACP => H+ + ACP + octanoate  (cytosol)

5. fatty-acyl-ACP hydrolase (rxn09456_c0), EC 3.1.2.14
   H2O + Octadecanoyl-ACP => H+ + ACP + ocdca  (cytosol)

6. RXN-9548 (rxn34724_c0), EC 3.1.2.14
   H2O + Stearoyl-[acyl-carrier protein] => H+ + ACP + ocdca  (cytosol)